# Sphingolipid metabolism - Bifidobacterium dentium JCM 1195 = DSM 20436
KEGG pathway bdn00600
Organism: Bifidobacterium dentium JCM 1195 = DSM 20436 (Prokaryotes > Bacteria > Actinomycetota > Bifidobacterium)
Derived from the reference map by orthology, which does not show that the pathway is active here.
Class: Metabolism > Lipid metabolism

## Reactions
  Digalactosylceramide => Galactosylceramide. Digalactosylceramide + H2O <=> Galactosylceramide + D-Galactose (R04019, EC 3.2.1.22). Catalysed by alpha-galactosidase: BBDE_0215, BBDE_1976, BBDE_2095, BBDE_0124, BBDE_0465, BBDE_1968.
  Glucosylceramide => N-Acylsphingosine. Glucosylceramide + H2O <=> D-Glucose + N-Acylsphingosine (R01498, EC 3.2.1.45). Catalysed by glucosylceramidase: BBDE_1594.
  Lactosylceramide => Glucosylceramide. Lactosylceramide + H2O <=> Glucosylceramide + D-Galactose (R03355, EC 3.2.1.23). Catalysed by beta-galactosidase: BBDE_1563, BBDE_0210, BBDE_2079.
  alpha-D-Galactosyl-(1->4)-beta-D-galactosyl-(1->4)-beta-D-glucosyl-(1<->1)-ceramide => Lactosylceramide. alpha-D-Galactosyl-(1->4)-beta-D-galactosyl-(1->4)-beta-D-glucosyl-(1<->1)-ceramide + H2O <=> D-Galactose + Lactosylceramide (R03618, EC 3.2.1.22). Catalysed by alpha-galactosidase: BBDE_0215, BBDE_1976, BBDE_2095, BBDE_0124, BBDE_0465, BBDE_1968.
  D-Glucosylsphingosine => Sphingosine. D-Glucosylsphingosine + H2O <=> D-Glucose + Sphingosine (R13178, EC 3.2.1.45). Catalysed by glucosylceramidase: BBDE_1594.
